One subsystem of 1262805.0 (lanl/friendlyNets), a genome-scale metabolic model of Clostridium sp. CAG:43: 12 reactions and 8 genes.
The model file names no subsystems; reactions are grouped by the subsystem or pathway that their identifiers have in BiGG, VMH, KEGG or MetaCyc, so a group may be only a fragment of its pathway.

- 2-C-methyl-D-erythritol4-phosphate + NADP <-> 1-deoxy-D-xylulose5-phosphate + NADPH + H+ in the cytosol. 1-Deoxy-D-xylulose-5-phosphate isomeroreductase (EC 1.1.1.267), encoded by CDD58745.1.
- CTP + 2-C-methyl-D-erythritol4-phosphate -> PPi + 4--cytidine5-diphospho-2-C-methyl-D-erythritol in the cytosol. CTP: 2-C-Methyl-D-erythritol 4-phosphate cytidylyltransferase (EC 2.7.7.60), encoded by CDD59265.1.
- 4--cytidine5-diphospho-2-C-methyl-D-erythritol + ATP -> ADP + H+ + 2-phospho-4--cytidine5-diphospho-2-C-methyl-D-erythritol in the cytosol. ATP:4-(Cytidine 5'-diphospho)-2-C-methyl-D-erythritol 2-phosphotransferase (EC 2.7.1.148), encoded by CDD57301.1.
- 2-phospho-4--cytidine5-diphospho-2-C-methyl-D-erythritol <-> 2-C-methyl-D-erythritol2-4-cyclodiphosphate + CMP in the cytosol. 2-Phospho-4-(cytidine 5'-diphospho)-2-C-methyl-D-erythritol CMP-lyase (cyclizing) (EC 4.6.1.12), encoded by CDD54710.1.
- 2 H+ + 2-C-methyl-D-erythritol2-4-cyclodiphosphate + 2 Reducedferredoxin -> H2O + 1-Hydroxy-2-methyl-2-butenyl 4-diphosphate + 2 Oxidizedferredoxin in the cytosol. (E)-4-hydroxy-3-methylbut-2-en-1-yl-diphosphate:oxidized ferredoxinoxidoreductase (hydrating) (EC 1.17.7.1), no gene assigned.
- 1-Hydroxy-2-methyl-2-butenyl 4-diphosphate + NADH + H+ -> H2O + NAD + DMAPP in the cytosol. 1-hydroxy-2-methyl-2-(E)-butenyl 4-diphosphate reductase (dmpp) (EC 1.17.1.2), encoded by CDD58590.1.
- Isopentenyldiphosphate <-> DMAPP in the cytosol. Isopentenyl-diphosphate delta3-delta2-isomerase (EC 5.3.3.2), encoded by CDD55112.1.
- Isopentenyldiphosphate + DMAPP -> PPi + H+ + Geranyldiphosphate in the cytosol. Dimethylallyl-diphosphate:isopentenyl-diphosphate (EC 2.5.1.1), no gene assigned.
- Geranyldiphosphate + Isopentenyldiphosphate -> PPi + H+ + Farnesyldiphosphate in the cytosol. Geranyl-diphosphate:isopentenyl-diphosphate geranyltrans-transferase (EC 2.5.1.10), encoded by CDD56921.1.
- 4 Isopentenyldiphosphate + Farnesyldiphosphate -> 4 PPi + 4 H+ + all-trans-Heptaprenyl diphosphate in the cytosol. (2E,6E)-farnesyl-diphosphate:isopentenyl-diphosphate farnesyltranstransferase (adding 4 isopentenyl units) (EC 2.5.1.30), encoded by CDD55075.1.
- NADPH + H+ + 1-Hydroxy-2-methyl-2-butenyl 4-diphosphate -> H2O + NADP + Isopentenyldiphosphate in the cytosol. isopentenyl-diphosphate:NAD(P)+ oxidoreductase (EC 1.17.1.2), encoded by CDD58590.1.
- 7 Isopentenyldiphosphate + trans,trans,cis-Geranylgeranyl diphosphate -> 7 PPi + 7 H+ + Bactoprenyl diphosphate in the cytosol. (2E,6E)-farnesyl-diphosphate:isopentenyl-diphosphate cistransferase (adding 8 isopentenyl units) (EC 2.5.1.31), no gene assigned.

Subsystem: Terpenoid backbone biosynthesis